Drug metabolism in Bacillus mycoides CER074
Subsystem of AGORA2 Bacillus mycoides CER074, a genome-scale metabolic model of Bacillus mycoides CER074, version 2.01. It holds 8 reactions and 9 genes.

- 5-Aminosalicylic Acid (Mesalamine) + Acetyl-CoA → N-Acetyl-5-Aminosalicylic Acid + Coenzyme A in the cytosol. 5-aminosalicylic acid acetylation, encoded by 1053199.3.2141_48.peg or 1053199.3.3010_48.peg.
- O2 [extracellular space] + R788 (Fostamatinib) [extracellular space] → Carbon dioxide [extracellular space] + proton [cytosol] + hydrogenphosphate [cytosol] + R406 [extracellular space]. Glycerone Phosphate Phosphohydrolase (Fostamatinib), encoded by 1053199.3.1207.peg or 1053199.3.2303.peg.
- Chloramphenicol + proton + Nicotinamide adenine dinucleotide phosphate - reduced ⇌ Water + Nicotinamide adenine dinucleotide phosphate + Nitrosochloramphenicol in the cytosol. Chloramphenicol Microbiota nitroreduction, encoded by 1053199.3.2302.peg or 1053199.3.2614.peg.
- Clonazepam + 3 proton + 3 Nicotinamide adenine dinucleotide phosphate - reduced ⇌ 7-Aminoclonazepam + 2 Water + 3 Nicotinamide adenine dinucleotide phosphate in the cytosol. Clonazepam Microbiota nitroreduction, encoded by 1053199.3.2302.peg or 1053199.3.2614.peg.
- Gemcitabine + Water + proton → 2,2-Difluorodeoxyuridine + Ammonium in the cytosol. Cytidine Deaminase (Gemcitabine), encoded by 1053199.3.1249.peg or 1053199.3.3736.peg.
- 5-Fluorocytosine + Water + proton → 5-Fluorouracil + Ammonium in the cytosol. Cytosine Deaminase (5-Fluorocytosine), encoded by 1053199.3.1069.peg.
- Acetyl-CoA + Isoniazid ⇌ N-Acetylisoniazid + Coenzyme A in the cytosol. 5-aminosalicylic acid acetylation, encoded by 1053199.3.2141_48.peg or 1053199.3.3010_48.peg.
- 3 proton + 3 Nicotinamide adenine dinucleotide phosphate - reduced + Nitrazepam, Benzalin, Neozepam ⇌ 7-Amino Nitrozepam + 2 Water + 3 Nicotinamide adenine dinucleotide phosphate in the cytosol. Nitrazepam Microbiota nitroreduction, encoded by 1053199.3.2302.peg or 1053199.3.2614.peg.